One subsystem of AGORA2 Pseudomonas putida LS46, a genome-scale metabolic model of Pseudomonas putida LS46, version 2.01: 18 reactions and 38 genes.
Reactions are grouped by the subsystem they have in other AGORA2 strains.

1. 3-deoxy-D-arabino-heptulosonate 7-phosphate synthetase, EC 4.1.2.15
   D-Erythrose 4-phosphate + H2O + Phosphoenolpyruvate => 2-Dehydro-3-deoxy-D-arabino-heptonate 7-phosphate + phosphate  (cytoplasm)
   Genes: PPUTLS46_RS00005 and (PPUTLS46_RS09650 or PPUTLS46_RS03490) and unknown gene
   MetaNetX MNXR1486

2. 3-dehydroquinate synthase, EC 4.2.3.4
   2-Dehydro-3-deoxy-D-arabino-heptonate 7-phosphate => 3-Dehydroquinate + phosphate  (cytoplasm)
   Genes: PPUTLS46_RS05260
   MetaNetX MNXR1594

3. 3-dehydroquinate dehydratase, irreversible, EC 4.2.1.10
   3-Dehydroquinate => 3-Dehydroshikimate + H2O  (cytoplasm)
   Genes: PPUTLS46_RS10080 or PPUTLS46_RS03335 or PPUTLS46_RS23280
   MetaNetX MNXR55233

4. shikimate dehydrogenase, EC 1.1.1.25
   3-Dehydroshikimate + H+ + NADPH <=> NADP+ + Shikimate  (cytoplasm)
   Genes: PPUTLS46_RS16375 or PPUTLS46_RS11045 or PPUTLS46_RS03330 or PPUTLS46_RS10075 or PPUTLS46_RS26145
   MetaNetX MNXR55917

5. shikimate kinase, EC 2.7.1.71
   ATP + Shikimate => ADP + H+ + Shikimate 5-phosphate  (cytoplasm)
   Genes: 1193146.3.3331_1.peg
   MetaNetX MNXR4842

6. 3-phosphoshikimate 1-carboxyvinyltransferase, EC 2.5.1.19
   Phosphoenolpyruvate + Shikimate 5-phosphate <=> 5-O-(1-Carboxyvinyl)-3-phosphoshikimate + phosphate  (cytoplasm)
   Genes: 1193146.3.2262_23.peg
   MetaNetX MNXR4464

7. chorismate synthase, EC 4.2.3.5
   5-O-(1-Carboxyvinyl)-3-phosphoshikimate => chorismate + phosphate  (cytoplasm)
   Genes: 1193146.3.2202.peg
   MetaNetX MNXR1160

8. chorismate mutase, EC 5.4.99.5
   chorismate => Prephenate  (cytoplasm)
   Genes: 1193146.3.2263_10_13.peg
   MetaNetX MNXR1159

9. L-arogenate:2-oxoglutarate aminotransferase, EC 2.6.1.57
   L-Arogenate + Oxaloacetate <=> L-aspartate + Prephenate  (cytoplasm)
   Genes: 1193146.3.1231_21.peg or 1193146.3.1403_21.peg or 1193146.3.1452_16.peg or 1193146.3.2093_16.peg or 1193146.3.2155_21.peg or 1193146.3.3006_21.peg or 1193146.3.3108_21.peg or 1193146.3.381_21.peg or 1193146.3.4048_21.peg or 1193146.3.411_21.peg or 1193146.3.4189_20.peg or 1193146.3.4685_21.peg or 1193146.3.506_21.peg or 1193146.3.5236_21.peg
   MetaNetX MNXR8691

10. prephenate dehydratase, EC 4.2.1.51
   H+ + Prephenate => CO2 + H2O + keto-phenylpyruvate  (cytoplasm)
   Genes: 1193146.3.2263_10_13.peg
   MetaNetX MNXR4404

11. Phenylalanine Transaminase, EC 2.6.1.1, 2.6.1.42, 2.6.1.5, 2.6.1.57, 2.6.1.58, 2.6.1.9
   2-Oxoglutarate + L-phenylalanine <=> L-glutamate + keto-phenylpyruvate  (cytoplasm)
   Genes: 1193146.3.1231_21.peg or 1193146.3.1403_21.peg or 1193146.3.1452_16.peg or 1193146.3.2093_16.peg or 1193146.3.2155_21.peg or 1193146.3.3006_21.peg or 1193146.3.3108_21.peg or 1193146.3.381_21.peg or 1193146.3.4048_21.peg or 1193146.3.411_21.peg or 1193146.3.4189_20.peg or 1193146.3.4685_21.peg or 1193146.3.506_21.peg or 1193146.3.5236_21.peg
   Rhea 25155; KEGG R00694; MetaNetX MNXR102631

12. Phenylpyruvate:Oxygen Oxidoreductase (Hydroxylating, Decarboxylating), EC 1.13.11.27
   O2 + keto-phenylpyruvate => 2-Hydroxyphenylacetate + CO2  (cytoplasm)
   Genes: PPUTLS46_RS18170 or PPUTLS46_RS10850
   Rhea 31110; KEGG R01372; MetaNetX MNXR103126

13. 2-oxopent-4-enoate hydratase, EC 4.2.1.80
   H2O + 2-Oxopent-4-enoate => 4-Hydroxy-2-oxopentanoate  (cytoplasm)
   Genes: PPUTLS46_RS19220
   MetaNetX MNXR69594

14. Phenylacetate Coenzyme A Ligase, EC 6.2.1.30
   ATP + CoA + phenylacetate => AMP + phenylacetyl-CoA(4-) + Diphosphate  (cytoplasm)
   Genes: PPUTLS46_RS08325
   Rhea 20959; KEGG R02539; MetaNetX MNXR102315

15. L-Phenylalanine,tetrahydrobiopterin:oxygen oxidoreductase, EC 1.14.16.1
   O2 + L-phenylalanine + 5,6,7,8-tetrahydrobiopterin => 6,7-dihydrobiopterin + H2O + L-tyrosine  (cytoplasm)
   Genes: PPUTLS46_RS20560
   MetaNetX MNXR83662

16. L-Phenylalanine, Tetrahydrobiopterin:Oxygen Oxidoreductase (4-Hydroxylating)
   O2 + L-phenylalanine + 5,6,7,8-tetrahydrobiopterin => 4a-hydroxytetrahydrobiopterin + L-tyrosine  (cytoplasm)
   Genes: PPUTLS46_RS20560
   Rhea 15904; KEGG R01518; MetaNetX MNXR102633

17. L-Phenylalanine Carboxy-Lyase, EC 4.1.1.28, 4.1.1.53
   H+ + L-phenylalanine => CO2 + 2-phenylethanamine  (cytoplasm)
   Genes: PPUTLS46_RS10840
   Rhea 19720; KEGG R00699; MetaNetX MNXR102650

18. Quinate:pyrroloquinoline-quinone 5-oxidoreductase, EC 1.1.99.25
   Pyrroloquinoline-quinone + Quinate => 3-Dehydroquinate + Reduced pyrroloquinoline-quinone  (cytoplasm)
   Genes: PPUTLS46_RS17570 or PPUTLS46_RS02195
   MetaNetX MNXR84091

Genes: 1193146.3.2263_10_13.peg, 1193146.3.2202.peg, PPUTLS46_RS00005, PPUTLS46_RS09650, PPUTLS46_RS03490, PPUTLS46_RS05260, PPUTLS46_RS10080, PPUTLS46_RS03335, PPUTLS46_RS23280, 1193146.3.1231_21.peg, 1193146.3.1403_21.peg, 1193146.3.1452_16.peg, 1193146.3.2093_16.peg, 1193146.3.2155_21.peg, 1193146.3.3006_21.peg, 1193146.3.3108_21.peg, 1193146.3.381_21.peg, 1193146.3.4048_21.peg, 1193146.3.411_21.peg, 1193146.3.4189_20.peg, 1193146.3.4685_21.peg, 1193146.3.506_21.peg, 1193146.3.5236_21.peg, PPUTLS46_RS19220, PPUTLS46_RS08325, PPUTLS46_RS20560, PPUTLS46_RS10840, PPUTLS46_RS18170, PPUTLS46_RS10850, 1193146.3.2262_23.peg, PPUTLS46_RS17570, PPUTLS46_RS02195, PPUTLS46_RS16375, PPUTLS46_RS11045, PPUTLS46_RS03330, PPUTLS46_RS10075, PPUTLS46_RS26145, 1193146.3.3331_1.peg

Subsystem: Phenylalanine metabolism